One subsystem of model_Lplantarum_diamond_fast_sampler (BioSystemsUM/merlinv4_paper), a genome-scale metabolic model of Lactiplantibacillus plantarum WCFS1: 3 reactions and 2 genes.

- Bathorhodopsin <=> Lumirhodopsin in the inside. Bathorhodopsin <=> Lumirhodopsin, no gene assigned.
- Lumirhodopsin <=> Metarhodopsin in the inside. Lumirhodopsin <=> Metarhodopsin, no gene assigned.
- NAD+ + Retinol <=> H+ + Retinal + NADH in the inside. Retinol + NAD+ <=> Retinal + NADH + H+ (EC 1.1.1.105, 1.1.1.1), encoded by lp_2873 or lp_1665.

Genes: lp_2873, lp_1665

Subsystem: Retinol metabolism